One subsystem of AGORA2 Escherichia coli KTE73, a genome-scale metabolic model of Escherichia coli KTE73, version 2.01: 1154 reactions (part 3 of 6).

reaction | equation | compartment | EC | gene rule | PMID
cerivastatin-M1-glucuronide diffusion extracellular to periplasm | cerivastatin-M1-glucuronide [extracellular space] <-> cerivastatin-M1-glucuronide [periplasm] | several | - | - | -
Glucuronate transport in via proton symport cerivastatin-M1-glucuronide, periplasmatic | cerivastatin-M1-glucuronide [periplasm] + H+ [periplasm] -> cerivastatin-M1-glucuronide [cytosol] + H+ [cytosol] | several | - | - | -
cerivastatin-M23-glucuronide diffusion extracellular to periplasm | cerivastatin-M23-glucuronide [extracellular space] <-> cerivastatin-M23-glucuronide [periplasm] | several | - | - | -
Glucuronate transport in via proton symport cerivastatin-M23-glucuronide, periplasmatic | cerivastatin-M23-glucuronide [periplasm] + H+ [periplasm] -> cerivastatin-M23-glucuronide [cytosol] + H+ [cytosol] | several | - | - | -
Cyanate diffusion extracellular to periplasm | Cyanate [extracellular space] <-> Cyanate [periplasm] | several | - | - | -
Cyanate transport via proton symport, periplasmatic | Cyanate [periplasm] + H+ [periplasm] -> Cyanate [cytosol] + H+ [cytosol] | several | - | - | -
Cytidine diffusion extracellular to periplasm | Cytidine [extracellular space] <-> Cytidine [periplasm] | several | - | - | -
cytidine transport in via proton symport, periplasmatic | Cytidine [periplasm] + H+ [periplasm] -> Cytidine [cytosol] + H+ [cytosol] | several | - | - | -
Cytidine Transport in via Sodium Symport, periplasmatic | Cytidine [periplasm] + Sodium [periplasm] -> Cytidine [cytosol] + Sodium [cytosol] | several | - | - | -
Clonazepam diffusion extracellular to periplasm | Clonazepam [extracellular space] <-> Clonazepam [periplasm] | several | - | - | -
Deaminated Amiodarone Glucuronide (M14) diffusion extracellular to periplasm | Deaminated Amiodarone Glucuronide (M14) [extracellular space] <-> Deaminated Amiodarone Glucuronide (M14) [periplasm] | several | - | - | -
Glucuronate transport in via proton symport Deaminated Amiodarone Glucuronide (M14), periplasmatic | Deaminated Amiodarone Glucuronide (M14) [periplasm] + H+ [periplasm] -> Deaminated Amiodarone Glucuronide (M14) [cytosol] + H+ [cytosol] | several | - | - | -
beta-glucuronidase reaction product export Deaminated Amiodarone (M5), periplasmatic | Deaminated Amiodarone (M5) [cytosol] -> Deaminated Amiodarone (M5) [periplasm] | several | - | - | -
Deaminated Amiodarone (M5) diffusion extracellular to periplasm | Deaminated Amiodarone (M5) [extracellular space] <-> Deaminated Amiodarone (M5) [periplasm] | several | - | - | -
2-deoxyadenosine diffusion extracellular to periplasm | 2-deoxyadenosine [extracellular space] <-> 2-deoxyadenosine [periplasm] | several | - | - | -
deoxyadenosine transport in via proton symport reversible, periplasmatic | 2-deoxyadenosine [periplasm] + H+ [periplasm] <-> 2-deoxyadenosine [cytosol] + H+ [cytosol] | several | - | - | -
Diclofenac Acyl Glucuronide diffusion extracellular to periplasm | Diclofenac Acyl Glucuronide [extracellular space] <-> Diclofenac Acyl Glucuronide [periplasm] | several | - | - | -
Glucuronate transport in via proton symport Diclofenac Acyl Glucuronide, periplasmatic | Diclofenac Acyl Glucuronide [periplasm] + H+ [periplasm] -> Diclofenac Acyl Glucuronide [cytosol] + H+ [cytosol] | several | - | - | -
beta-glucuronidase reaction product export Diclofenac, periplasmatic | Diclofenac [cytosol] -> Diclofenac [periplasm] | several | - | - | -
Diclofenac diffusion extracellular to periplasm | Diclofenac [extracellular space] <-> Diclofenac [periplasm] | several | - | - | -
deoxycholic acid diffusion extracellular to periplasm | deoxycholic acid [extracellular space] <-> deoxycholic acid [periplasm] | several | - | - | -
Deoxycytidine diffusion extracellular to periplasm | Deoxycytidine [extracellular space] <-> Deoxycytidine [periplasm] | several | - | - | -
deoxycytidine transport in via proton symport reversible, periplasmatic | Deoxycytidine [periplasm] + H+ [periplasm] <-> Deoxycytidine [cytosol] + H+ [cytosol] | several | - | - | -
Di-N-Desethylamiodarone Glucuronide Conjugate (DDEA_Glc)  diffusion extracellular to periplasm | Di-N-Desethylamiodarone Glucuronide Conjugate (DDEA_Glc) [extracellular space] <-> Di-N-Desethylamiodarone Glucuronide Conjugate (DDEA_Glc) [periplasm] | several | - | - | -
Glucuronate transport in via proton symport Di-N-Desethylamiodarone Glucuronide Conjugate (DDEA_Glc), periplasmatic | Di-N-Desethylamiodarone Glucuronide Conjugate (DDEA_Glc) [periplasm] + H+ [periplasm] -> Di-N-Desethylamiodarone Glucuronide Conjugate (DDEA_Glc) [cytosol] + H+ [cytosol] | several | - | - | -
beta-glucuronidase reaction product export Di-N-Desethylamiodarone (DDEA), periplasmatic | Di-N-Desethylamiodarone (DDEA) [cytosol] -> Di-N-Desethylamiodarone (DDEA) [periplasm] | several | - | - | -
Di-N-Desethylamiodarone (DDEA)  diffusion extracellular to periplasm | Di-N-Desethylamiodarone (DDEA) [extracellular space] <-> Di-N-Desethylamiodarone (DDEA) [periplasm] | several | - | - | -
Desmethylastemozole Glucuronide diffusion extracellular to periplasm | Desmethylastemozole Glucuronide [extracellular space] <-> Desmethylastemozole Glucuronide [periplasm] | several | - | - | -
Glucuronate transport in via proton symport Desmethylastemozole Glucuronide, periplasmatic | Desmethylastemozole Glucuronide [periplasm] + H+ [periplasm] -> Desmethylastemozole Glucuronide [cytosol] + H+ [cytosol] | several | - | - | -
beta-glucuronidase reaction product export Desmethylastemizole, periplasmatic | Desmethylastemizole [cytosol] -> Desmethylastemizole [periplasm] | several | - | - | -
Desmethylastemizole diffusion extracellular to periplasm | Desmethylastemizole [extracellular space] <-> Desmethylastemizole [periplasm] | several | - | - | -
Gemcitabine diffusion extracellular to periplasm | Gemcitabine [extracellular space] <-> Gemcitabine [periplasm] | several | - | - | -
Cytidine Deaminase (Gemcitabine), periplasmatic | Gemcitabine + H2O + H+ -> 2,2-Difluorodeoxyuridine + Ammonium | periplasm | - | - | -
2,2-Difluorodeoxyuridine diffusion extracellular to periplasm | 2,2-Difluorodeoxyuridine [extracellular space] <-> 2,2-Difluorodeoxyuridine [periplasm] | several | - | - | -
glycochenodeoxycholate diffusion extracellular to periplasm | glycochenodeoxycholate [extracellular space] <-> glycochenodeoxycholate [periplasm] | several | - | - | -
Deoxyguanosine diffusion extracellular to periplasm | Deoxyguanosine [extracellular space] <-> Deoxyguanosine [periplasm] | several | - | - | -
deoxyguanosine transport in via proton symport, periplasmatic | Deoxyguanosine [periplasm] + H+ [periplasm] -> Deoxyguanosine [cytosol] + H+ [cytosol] | several | - | - | -
5,6-Dihydro-5-fluorouracil diffusion extracellular to periplasm | 5,6-Dihydro-5-fluorouracil [extracellular space] <-> 5,6-Dihydro-5-fluorouracil [periplasm] | several | - | - | -
5,6-Dihydro 5-Fluoro Uracil Transport via Faciliated Diffusion, periplasmatic | 5,6-Dihydro-5-fluorouracil [periplasm] <-> 5,6-Dihydro-5-fluorouracil [cytosol] | several | - | - | -
2,3-dihydroxicinnamic acid diffusion extracellular to periplasm | 2,3-dihydroxicinnamic acid [extracellular space] <-> 2,3-dihydroxicinnamic acid [periplasm] | several | - | - | -
2,3-dihydroxicinnamic acid transport in via proton symport reversible, periplasmatic | 2,3-dihydroxicinnamic acid [periplasm] + H+ [periplasm] <-> 2,3-dihydroxicinnamic acid [cytosol] + H+ [cytosol] | several | - | - | -
3-(2,3-Dihydroxyphenyl)propanoate diffusion extracellular to periplasm | 3-(2,3-Dihydroxyphenyl)propanoate [extracellular space] <-> 3-(2,3-Dihydroxyphenyl)propanoate [periplasm] | several | - | - | -
3-(2,3-Dihydroxyphenyl)propanoate transport in via proton symport reversible, periplasmatic | 3-(2,3-Dihydroxyphenyl)propanoate [periplasm] + H+ [periplasm] <-> 3-(2,3-Dihydroxyphenyl)propanoate [cytosol] + H+ [cytosol] | several | - | - | -
Digoxin 16-Glucuronide diffusion extracellular to periplasm | Digoxin 16-Glucuronide [extracellular space] <-> Digoxin 16-Glucuronide [periplasm] | several | - | - | -
Glucuronate transport in via proton symport Digoxin 16-Glucuronide, periplasmatic | Digoxin 16-Glucuronide [periplasm] + H+ [periplasm] -> Digoxin 16-Glucuronide [cytosol] + H+ [cytosol] | several | - | - | -
beta-glucuronidase reaction product export Digoxin, periplasmatic | Digoxin [cytosol] -> Digoxin [periplasm] | several | - | - | -
Digoxin diffusion extracellular to periplasm | Digoxin [extracellular space] <-> Digoxin [periplasm] | several | - | - | -
Deoxyinosine diffusion extracellular to periplasm | Deoxyinosine [extracellular space] <-> Deoxyinosine [periplasm] | several | - | - | -
deoxyinosine transport in via proton symport, periplasmatic | Deoxyinosine [periplasm] + H+ [periplasm] -> Deoxyinosine [cytosol] + H+ [cytosol] | several | - | - | -
Deleobuvir Glucuronide diffusion extracellular to periplasm | Deleobuvir Glucuronide [extracellular space] <-> Deleobuvir Glucuronide [periplasm] | several | - | - | -
Glucuronate transport in via proton symport Deleobuvir Glucuronide, periplasmatic | Deleobuvir Glucuronide [periplasm] + H+ [periplasm] -> Deleobuvir Glucuronide [cytosol] + H+ [cytosol] | several | - | - | -
beta-glucuronidase reaction product export Deleobuvir, periplasmatic | Deleobuvir [cytosol] -> Deleobuvir [periplasm] | several | - | - | -
Deleobuvir diffusion extracellular to periplasm | Deleobuvir [extracellular space] <-> Deleobuvir [periplasm] | several | - | - | -
Dimethylamine diffusion extracellular to periplasm | Dimethylamine [extracellular space] <-> Dimethylamine [periplasm] | several | - | - | -
Dimethylamine transport via proton symport, reversible, periplasmatic | Dimethylamine [periplasm] + H+ [periplasm] <-> Dimethylamine [cytosol] + H+ [cytosol] | several | - | - | -
Dimethyl sulfoxide diffusion extracellular to periplasm | Dimethyl sulfoxide [extracellular space] <-> Dimethyl sulfoxide [periplasm] | several | - | - | -
Dimethyl sulfide diffusion extracellular to periplasm | Dimethyl sulfide [extracellular space] <-> Dimethyl sulfide [periplasm] | several | - | - | -
beta-glucuronidase reaction product export 5-O-Desmethyl Donepezil, periplasmatic | 5-O-Desmethyl Donepezil [cytosol] -> 5-O-Desmethyl Donepezil [periplasm] | several | - | - | -
5-O-Desmethyl Donepezil diffusion extracellular to periplasm | 5-O-Desmethyl Donepezil [extracellular space] <-> 5-O-Desmethyl Donepezil [periplasm] | several | - | - | -
beta-glucuronidase reaction product export 6-O-Desmethyldonepezil, periplasmatic | 6-O-Desmethyldonepezil [cytosol] -> 6-O-Desmethyldonepezil [periplasm] | several | - | - | -
6-O-Desmethyldonepezil diffusion extracellular to periplasm | 6-O-Desmethyldonepezil [extracellular space] <-> 6-O-Desmethyldonepezil [periplasm] | several | - | - | -
Donepezil Metabolite M11 diffusion extracellular to periplasm | Donepezil Metabolite M11 [extracellular space] <-> Donepezil Metabolite M11 [periplasm] | several | - | - | -
Glucuronate transport in via proton symport Donepezil Metabolite M11, periplasmatic | Donepezil Metabolite M11 [periplasm] + H+ [periplasm] -> Donepezil Metabolite M11 [cytosol] + H+ [cytosol] | several | - | - | -
Donepezil Metabolite M12 diffusion extracellular to periplasm | Donepezil Metabolite M12 [extracellular space] <-> Donepezil Metabolite M12 [periplasm] | several | - | - | -
Glucuronate transport in via proton symport Donepezil Metabolite M12, periplasmatic | Donepezil Metabolite M12 [periplasm] + H+ [periplasm] -> Donepezil Metabolite M12 [cytosol] + H+ [cytosol] | several | - | - | -
Donepezil Metabolite M13 diffusion extracellular to periplasm | Donepezil Metabolite M13 [extracellular space] <-> Donepezil Metabolite M13 [periplasm] | several | - | - | -
Glucuronate transport in via proton symport Donepezil Metabolite M13, periplasmatic | Donepezil Metabolite M13 [periplasm] + H+ [periplasm] -> Donepezil Metabolite M13 [cytosol] + H+ [cytosol] | several | - | - | -
Donepezil Metabolite M14 diffusion extracellular to periplasm | Donepezil Metabolite M14 [extracellular space] <-> Donepezil Metabolite M14 [periplasm] | several | - | - | -
Glucuronate transport in via proton symport Donepezil Metabolite M14, periplasmatic | Donepezil Metabolite M14 [periplasm] + H+ [periplasm] -> Donepezil Metabolite M14 [cytosol] + H+ [cytosol] | several | - | - | -
beta-glucuronidase reaction product export Donepezil Metabolite M9, periplasmatic | Donepezil Metabolite M9 [cytosol] -> Donepezil Metabolite M9 [periplasm] | several | - | - | -
Donepezil Metabolite M9 diffusion extracellular to periplasm | Donepezil Metabolite M9 [extracellular space] <-> Donepezil Metabolite M9 [periplasm] | several | - | - | -
Etravarine Dihydroxylated Glucuronide diffusion extracellular to periplasm | Etravarine Dihydroxylated Glucuronide [extracellular space] <-> Etravarine Dihydroxylated Glucuronide [periplasm] | several | - | - | -
Glucuronate transport in via proton symport Etravarine Dihydroxylated Glucuronide, periplasmatic | Etravarine Dihydroxylated Glucuronide [periplasm] + H+ [periplasm] -> Etravarine Dihydroxylated Glucuronide [cytosol] + H+ [cytosol] | several | - | - | -
beta-glucuronidase reaction product export Etravarine Dihydroxylated (M4  M5  M6), periplasmatic | Etravarine Dihydroxylated (M4, M5, M6) [cytosol] -> Etravarine Dihydroxylated (M4, M5, M6) [periplasm] | several | - | - | -
Etravarine Dihydroxylated (M4, M5, M6) diffusion extracellular to periplasm | Etravarine Dihydroxylated (M4, M5, M6) [extracellular space] <-> Etravarine Dihydroxylated (M4, M5, M6) [periplasm] | several | - | - | -
Dihydroxyvoriconazole Glucuronide diffusion extracellular to periplasm | Dihydroxyvoriconazole Glucuronide [extracellular space] <-> Dihydroxyvoriconazole Glucuronide [periplasm] | several | - | - | -
Glucuronate transport in via proton symport Dihydroxyvoriconazole Glucuronide, periplasmatic | Dihydroxyvoriconazole Glucuronide [periplasm] + H+ [periplasm] -> Dihydroxyvoriconazole Glucuronide [cytosol] + H+ [cytosol] | several | - | - | -
beta-glucuronidase reaction product export Dihydroxyvoriconazole, periplasmatic | Dihydroxyvoriconazole [cytosol] -> Dihydroxyvoriconazole [periplasm] | several | - | - | -
Dihydroxyvoriconazole diffusion extracellular to periplasm | Dihydroxyvoriconazole [extracellular space] <-> Dihydroxyvoriconazole [periplasm] | several | - | - | -
2-deoxy-D-ribose diffusion extracellular to periplasm | 2-deoxy-D-ribose [extracellular space] <-> 2-deoxy-D-ribose [periplasm] | several | - | - | -
Deoxyribose transport via ABC system, periplasmatic | ATP [cytosol] + 2-deoxy-D-ribose [periplasm] + H2O [cytosol] -> ADP [cytosol] + 2-deoxy-D-ribose [cytosol] + H+ [cytosol] + phosphate [cytosol] | several | - | - | -
Deoxyuridine diffusion extracellular to periplasm | Deoxyuridine [extracellular space] <-> Deoxyuridine [periplasm] | several | - | - | -
deoxyuridine transport in via proton symport, periplasmatic | Deoxyuridine [periplasm] + H+ [periplasm] -> Deoxyuridine [cytosol] + H+ [cytosol] | several | - | - | -
Dextrorphan O-Glucuronide diffusion extracellular to periplasm | Dextrorphan O-Glucuronide [extracellular space] <-> Dextrorphan O-Glucuronide [periplasm] | several | - | - | -
Glucuronate transport in via proton symport Dextrorphan O-Glucuronide, periplasmatic | Dextrorphan O-Glucuronide [periplasm] + H+ [periplasm] -> Dextrorphan O-Glucuronide [cytosol] + H+ [cytosol] | several | - | - | -
beta-glucuronidase reaction product export Dextrorphan, periplasmatic | Dextrorphan [cytosol] -> Dextrorphan [periplasm] | several | - | - | -
Dextrorphan diffusion extracellular to periplasm | Dextrorphan [extracellular space] <-> Dextrorphan [periplasm] | several | - | - | -
Efavirenz Glucuronide diffusion extracellular to periplasm | Efavirenz Glucuronide [extracellular space] <-> Efavirenz Glucuronide [periplasm] | several | - | - | -
Glucuronate transport in via proton symport Efavirenz Glucuronide, periplasmatic | Efavirenz Glucuronide [periplasm] + H+ [periplasm] -> Efavirenz Glucuronide [cytosol] + H+ [cytosol] | several | - | - | -
beta-glucuronidase reaction product export Efavirenz, periplasmatic | Efavirenz [cytosol] -> Efavirenz [periplasm] | several | - | - | -
Efavirenz diffusion extracellular to periplasm | Efavirenz [extracellular space] <-> Efavirenz [periplasm] | several | - | - | -
Eltrombopag Glucuronide (M2) diffusion extracellular to periplasm | Eltrombopag Glucuronide (M2) [extracellular space] <-> Eltrombopag Glucuronide (M2) [periplasm] | several | - | - | -
Glucuronate transport in via proton symport Eltrombopag Glucuronide (M2), periplasmatic | Eltrombopag Glucuronide (M2) [periplasm] + H+ [periplasm] -> Eltrombopag Glucuronide (M2) [cytosol] + H+ [cytosol] | several | - | - | -
Eltrombopag M3 (Glucuronide Conjugate) diffusion extracellular to periplasm | Eltrombopag M3 (Glucuronide Conjugate) [extracellular space] <-> Eltrombopag M3 (Glucuronide Conjugate) [periplasm] | several | - | - | -
Glucuronate transport in via proton symport Eltrombopag M3 (Glucuronide Conjugate), periplasmatic | Eltrombopag M3 (Glucuronide Conjugate) [periplasm] + H+ [periplasm] -> Eltrombopag M3 (Glucuronide Conjugate) [cytosol] + H+ [cytosol] | several | - | - | -
Eltrombopag M4 (Glucuronide Conjugate) diffusion extracellular to periplasm | Eltrombopag M4 (Glucuronide Conjugate) [extracellular space] <-> Eltrombopag M4 (Glucuronide Conjugate) [periplasm] | several | - | - | -
Glucuronate transport in via proton symport Eltrombopag M4 (Glucuronide Conjugate), periplasmatic | Eltrombopag M4 (Glucuronide Conjugate) [periplasm] + H+ [periplasm] -> Eltrombopag M4 (Glucuronide Conjugate) [cytosol] + H+ [cytosol] | several | - | - | -
beta-glucuronidase reaction product export Eltrombopag, periplasmatic | Eltrombopag [cytosol] -> Eltrombopag [periplasm] | several | - | - | -
Eltrombopag diffusion extracellular to periplasm | Eltrombopag [extracellular space] <-> Eltrombopag [periplasm] | several | - | - | -
17beta-estradiol 3-glucosiduronic acid diffusion extracellular to periplasm | 17beta-estradiol 3-glucosiduronic acid [extracellular space] <-> 17beta-estradiol 3-glucosiduronic acid [periplasm] | several | - | - | -
Glucuronate transport in via proton symport estradiol-17-glucuronide, periplasmatic | 17beta-estradiol 3-glucosiduronic acid [periplasm] + H+ [periplasm] -> 17beta-estradiol 3-glucosiduronic acid [cytosol] + H+ [cytosol] | several | - | - | -
beta-glucuronidase reaction product export estradiol, periplasmatic | Estradiol c [cytosol] -> Estradiol c [periplasm] | several | - | - | -
estradiol diffusion extracellular to periplasm | Estradiol c [extracellular space] <-> Estradiol c [periplasm] | several | - | - | -
16-Glucuronide-estriol diffusion extracellular to periplasm | 16-Glucuronide-estriol [extracellular space] <-> 16-Glucuronide-estriol [periplasm] | several | - | - | -
Glucuronate transport in via proton symport estriol-16-glucuronide, periplasmatic | 16-Glucuronide-estriol [periplasm] + H+ [periplasm] -> 16-Glucuronide-estriol [cytosol] + H+ [cytosol] | several | - | - | -
beta-glucuronidase reaction product export estriol, periplasmatic | Estriol c [cytosol] -> Estriol c [periplasm] | several | - | - | -
estriol diffusion extracellular to periplasm | Estriol c [extracellular space] <-> Estriol c [periplasm] | several | - | - | -
estrone 3-glucosiduronic acid diffusion extracellular to periplasm | estrone 3-glucosiduronic acid [extracellular space] <-> estrone 3-glucosiduronic acid [periplasm] | several | - | - | -
Glucuronate transport in via proton symport Estrone-3-glucuronide, periplasmatic | estrone 3-glucosiduronic acid [periplasm] + H+ [periplasm] -> estrone 3-glucosiduronic acid [cytosol] + H+ [cytosol] | several | - | - | -
estrone diffusion extracellular to periplasm | Estrone cytosol [extracellular space] <-> Estrone cytosol [periplasm] | several | - | - | -
beta-glucuronidase reaction product export estrone, periplasmatic | Estrone cytosol [cytosol] -> Estrone cytosol [periplasm] | several | - | - | -
etha[c] diffusion extracellular to periplasm | Ethanolamine [extracellular space] <-> Ethanolamine [periplasm] | several | - | - | -
Ethanolamine transport in via proton symport, periplasmatic | Ethanolamine [periplasm] + H+ [periplasm] -> Ethanolamine [cytosol] + H+ [cytosol] | several | - | - | -
ethanesulfonate diffusion extracellular to periplasm | ethanesulfonate [extracellular space] <-> ethanesulfonate [periplasm] | several | - | - | -
ethanesulfonate transport via ABC system, periplasmatic | ATP [cytosol] + ethanesulfonate [periplasm] + H2O [cytosol] -> ADP [cytosol] + ethanesulfonate [cytosol] + H+ [cytosol] + phosphate [cytosol] | several | - | - | -
ethanol diffusion extracellular to periplasm | Ethanol [extracellular space] <-> Ethanol [periplasm] | several | - | - | -
ethanol reversible transport via proton symport, periplasmatic | Ethanol [periplasm] + H+ [periplasm] <-> Ethanol [cytosol] + H+ [cytosol] | several | - | - | -
Ezetimibe Glucuronide diffusion extracellular to periplasm | Ezetimibe Glucuronide [extracellular space] <-> Ezetimibe Glucuronide [periplasm] | several | - | - | -
Glucuronate transport in via proton symport Ezetimibe Glucuronide, periplasmatic | Ezetimibe Glucuronide [periplasm] + H+ [periplasm] -> Ezetimibe Glucuronide [cytosol] + H+ [cytosol] | several | - | - | -
beta-glucuronidase reaction product export Ezetimibe, periplasmatic | Ezetimibe [cytosol] -> Ezetimibe [periplasm] | several | - | - | -
Ezetimibe diffusion extracellular to periplasm | Ezetimibe [extracellular space] <-> Ezetimibe [periplasm] | several | - | - | -
formaldehyde diffusion extracellular to periplasm | formaldehyde [extracellular space] <-> formaldehyde [periplasm] | several | - | - | -
Free Diffusion, periplasmatic | formaldehyde [periplasm] <-> formaldehyde [cytosol] | several | - | - | -
5-Fluorocytosine diffusion extracellular to periplasm | 5-Fluorocytosine [extracellular space] <-> 5-Fluorocytosine [periplasm] | several | - | - | -
5-fluorocytosine transport via Faciliated Diffusion, periplasmatic | 5-Fluorocytosine [periplasm] <-> 5-Fluorocytosine [cytosol] | several | - | - | -
Fe2+ diffusion extracellular to periplasm | Fe2+ [extracellular space] <-> Fe2+ [periplasm] | several | - | - | -
iron (II) transport via ABC system, periplasmatic | ATP [cytosol] + Fe2+ [periplasm] + H2O [cytosol] -> ADP [cytosol] + Fe2+ [cytosol] + H+ [cytosol] + phosphate [cytosol] | several | - | - | -
Fe3+ diffusion extracellular to periplasm | Fe3+ [extracellular space] <-> Fe3+ [periplasm] | several | - | - | -
iron (III) transport via ABC system, periplasmatic | ATP [cytosol] + Fe3+ [periplasm] + H2O [cytosol] -> ADP [cytosol] + Fe3+ [cytosol] + H+ [cytosol] + phosphate [cytosol] | several | 3.6.3.30 | - | -
iron III transport, periplasmatic | Fe3+ [periplasm] -> Fe3+ [cytosol] | several | - | - | -
Ferrichrome diffusion extracellular to periplasm | Ferrichrome [extracellular space] <-> Ferrichrome [periplasm] | several | - | - | -
Ferrichrome transport via ABC module, periplasmatic | ATP [cytosol] + Ferrichrome [periplasm] + H2O [cytosol] -> ADP [cytosol] + Ferrichrome [cytosol] + H+ [cytosol] + phosphate [cytosol] | several | 3.6.3.34 | - | -
Folate secretion, periplasmatic | Folate [cytosol] -> Folate [periplasm] | several | - | - | -
Folate diffusion extracellular to periplasm | Folate [extracellular space] <-> Folate [periplasm] | several | - | - | -
Formate diffusion extracellular to periplasm | Formate [extracellular space] <-> Formate [periplasm] | several | - | - | -
formate transport in via proton symport, periplasmatic | Formate [periplasm] + H+ [periplasm] <-> Formate [cytosol] + H+ [cytosol] | several | - | - | -
D-Fructuronate diffusion extracellular to periplasm | D-Fructuronate [extracellular space] <-> D-Fructuronate [periplasm] | several | - | - | -
D-fructuronate transport via proton symport, reversible, periplasmatic | D-Fructuronate [periplasm] + H+ [periplasm] <-> D-Fructuronate [cytosol] + H+ [cytosol] | several | - | - | -
D-Fructose diffusion extracellular to periplasm | D-Fructose [extracellular space] <-> D-Fructose [periplasm] | several | - | - | -
D-fructose transport via PEP:Pyr PTS, periplasmatic | D-Fructose [periplasm] + Phosphoenolpyruvate [cytosol] -> D-Fructose 1-phosphate [cytosol] + Pyruvate [cytosol] | several | - | - | -
L-Fucose 1-phosphate diffusion extracellular to periplasm | L-Fucose 1-phosphate [extracellular space] <-> L-Fucose 1-phosphate [periplasm] | several | - | - | -
Fucose 1-phosphate transport via phosphate antiport, periplasmatic | L-Fucose 1-phosphate [periplasm] + 2 phosphate [cytosol] <-> L-Fucose 1-phosphate [cytosol] + 2 phosphate [periplasm] | several | - | - | -
Fumarate diffusion extracellular to periplasm | Fumarate [extracellular space] <-> Fumarate [periplasm] | several | - | - | -
Fumarate transport via proton symport (2 H), periplasmatic | Fumarate [periplasm] + 2 H+ [periplasm] -> Fumarate [cytosol] + 2 H+ [cytosol] | several | - | - | -
Fumarate transport via diffusion, periplasmatic | Fumarate [cytosol] <-> Fumarate [periplasm] | several | - | - | -
fumarate irreversible transport via symport, periplasmatic | Fumarate [periplasm] + H+ [periplasm] -> Fumarate [cytosol] + H+ [cytosol] | several | - | - | -
fluvstatin-glucuronide diffusion extracellular to periplasm | fluvstatin-glucuronide [extracellular space] <-> fluvstatin-glucuronide [periplasm] | several | - | - | -
Glucuronate transport in via proton symport fluvstatin-glucuronide, periplasmatic | fluvstatin-glucuronide [periplasm] + H+ [periplasm] -> fluvstatin-glucuronide [cytosol] + H+ [cytosol] | several | - | - | -
des-isopropyl-dihydro-fluvastatin-tetranor-glucuronide diffusion extracellular to periplasm | des-isopropyl-dihydro-fluvastatin-tetranor-glucuronide [extracellular space] <-> des-isopropyl-dihydro-fluvastatin-tetranor-glucuronide [periplasm] | several | - | - | -
Glucuronate transport in via proton symport des-isopropyl-dihydro-fluvastatin-tetranor-glucuronide, periplasmatic | des-isopropyl-dihydro-fluvastatin-tetranor-glucuronide [periplasm] + H+ [periplasm] -> des-isopropyl-dihydro-fluvastatin-tetranor-glucuronide [cytosol] + H+ [cytosol] | several | - | - | -
beta-glucuronidase reaction product export des-isopropyl-dihydro-fluvastatin-tetranor, periplasmatic | des-isopropyl-dihydro-fluvastatin-tetranor [cytosol] -> des-isopropyl-dihydro-fluvastatin-tetranor [periplasm] | several | - | - | -
des-isopropyl-dihydro-fluvastatin-tetranor diffusion extracellular to periplasm | des-isopropyl-dihydro-fluvastatin-tetranor [extracellular space] <-> des-isopropyl-dihydro-fluvastatin-tetranor [periplasm] | several | - | - | -
beta-glucuronidase reaction product export fluvastatin, periplasmatic | fluvastatin [cytosol] -> fluvastatin [periplasm] | several | - | - | -
fluvastatin diffusion extracellular to periplasm | fluvastatin [extracellular space] <-> fluvastatin [periplasm] | several | - | - | -
D-Glucose 6-phosphate diffusion extracellular to periplasm | D-Glucose 6-phosphate [extracellular space] <-> D-Glucose 6-phosphate [periplasm] | several | - | - | -
Glucose-6-phosphate transport via phosphate antiport, periplasmatic | D-Glucose 6-phosphate [periplasm] + 2 phosphate [cytosol] -> D-Glucose 6-phosphate [cytosol] + 2 phosphate [periplasm] | several | - | - | -
D-Galactonate diffusion extracellular to periplasm | D-Galactonate [extracellular space] <-> D-Galactonate [periplasm] | several | - | - | -
D-galactonate transport via proton symport, reversible, periplasmatic | D-Galactonate [periplasm] + H+ [periplasm] <-> D-Galactonate [cytosol] + H+ [cytosol] | several | - | - | -
D-Galactarate diffusion extracellular to periplasm | D-Galactarate [extracellular space] <-> D-Galactarate [periplasm] | several | - | - | -
galactarate transport in via proton symport, periplasmatic | D-Galactarate [periplasm] + H+ [periplasm] <-> D-Galactarate [cytosol] + H+ [cytosol] | several | - | - | -
galactitol diffusion extracellular to periplasm | galactitol [extracellular space] <-> galactitol [periplasm] | several | - | - | -
Galactitol transport via PEP:Pyr PTS, periplasmatic | galactitol [periplasm] + Phosphoenolpyruvate [cytosol] -> Galactitol 1-phosphate [cytosol] + Pyruvate [cytosol] | several | - | - | -
galacturonate transport in via proton symport, periplasmatic | D-Galacturonate [cytosol] + H+ [cytosol] <-> D-Galacturonate [periplasm] + H+ [periplasm] | several | - | - | -
D-Galacturonate diffusion extracellular to periplasm | D-Galacturonate [extracellular space] <-> D-Galacturonate [periplasm] | several | - | - | -
D-Galactose diffusion extracellular to periplasm | D-Galactose [extracellular space] <-> D-Galactose [periplasm] | several | - | - | -
D-galactose transport via ABC system, periplasmatic | ATP [cytosol] + D-Galactose [periplasm] + H2O [cytosol] -> ADP [cytosol] + D-Galactose [cytosol] + H+ [cytosol] + phosphate [cytosol] | several | 3.6.3.17 | - | -
Galactose Transport (Uniport), periplasmatic | D-Galactose [periplasm] <-> D-Galactose [cytosol] | several | - | - | -
D-Galactose Transport via Proton Symport, periplasmatic | D-Galactose [periplasm] + 2 H+ [periplasm] -> D-Galactose [cytosol] + 2 H+ [cytosol] | several | - | - | -
D-Glucosamine diffusion extracellular to periplasm | D-Glucosamine [extracellular space] <-> D-Glucosamine [periplasm] | several | - | - | -
D-glucosamine transport via PEP:Pyr PTS, periplasmatic | D-Glucosamine [periplasm] + Phosphoenolpyruvate [cytosol] -> D-Glucosamine 6-phosphate [cytosol] + Pyruvate [cytosol] | several | - | - | -
gamma-butyrobetaine transport, periplasmatic | gamma-butyrobetaine [cytosol] -> gamma-butyrobetaine [periplasm] | several | - | - | -
Glycocholate diffusion extracellular to periplasm | glycocholate [extracellular space] <-> glycocholate [periplasm] | several | - | - | -
glucuronide-conjugate of 3-methoxy-acetaminophen diffusion extracellular to periplasm | glucuronide-conjugate of 3-methoxy-acetaminophen [extracellular space] <-> glucuronide-conjugate of 3-methoxy-acetaminophen [periplasm] | several | - | - | -
Glucuronate transport in via proton symport glucuronide-conjugate of 3-methoxy-acetaminophen, periplasmatic | glucuronide-conjugate of 3-methoxy-acetaminophen [periplasm] + H+ [periplasm] -> glucuronide-conjugate of 3-methoxy-acetaminophen [cytosol] + H+ [cytosol] | several | - | - | -
D-gluconate diffusion extracellular to periplasm | D-gluconate [extracellular space] <-> D-gluconate [periplasm] | several | - | - | -
D-gluconate transport via proton symport, reversible, periplasmatic | D-gluconate [periplasm] + H+ [periplasm] <-> D-gluconate [cytosol] + H+ [cytosol] | several | - | - | -
D-glucarate(2-) diffusion extracellular to periplasm | D-glucarate(2-) [extracellular space] <-> D-glucarate(2-) [periplasm] | several | - | - | -
glucarate transport in via proton symport, periplasmatic | D-glucarate(2-) [periplasm] + H+ [periplasm] <-> D-glucarate(2-) [cytosol] + H+ [cytosol] | several | - | - | -
D-glucuronate diffusion extracellular to periplasm | D-glucuronate [extracellular space] <-> D-glucuronate [periplasm] | several | - | - | -
glucuronate transport in via proton symport, periplasmatic | D-glucuronate [periplasm] + H+ [periplasm] <-> D-glucuronate [cytosol] + H+ [cytosol] | several | - | - | -
D-glucose diffusion extracellular to periplasm | D-glucose [extracellular space] <-> D-glucose [periplasm] | several | - | - | -
D-glucose transport via ABC system, periplasmatic | ATP [cytosol] + D-glucose [periplasm] + H2O [cytosol] -> ADP [cytosol] + D-glucose [cytosol] + H+ [cytosol] + phosphate [cytosol] | several | 3.6.3.17 | - | -
D-glucose transport via PEP:Pyr PTS, periplasmatic | D-glucose [periplasm] + Phosphoenolpyruvate [cytosol] -> D-Glucose 6-phosphate [cytosol] + Pyruvate [cytosol] | several | - | - | -
L-glutamine diffusion extracellular to periplasm | L-glutamine [extracellular space] <-> L-glutamine [periplasm] | several | - | - | -
L-glutamine transport via ABC system, periplasmatic | ATP [cytosol] + L-glutamine [periplasm] + H2O [cytosol] -> ADP [cytosol] + L-glutamine [cytosol] + H+ [cytosol] + phosphate [cytosol] | several | 3.6.3.21 | - | -
L-glutamine reversible transport via proton symport, periplasmatic | L-glutamine [periplasm] + H+ [periplasm] <-> L-glutamine [cytosol] + H+ [cytosol] | several | - | - | -
Galantamine Glucuronide diffusion extracellular to periplasm | Galantamine Glucuronide [extracellular space] <-> Galantamine Glucuronide [periplasm] | several | - | - | -
Glucuronate transport in via proton symport Galantamine Glucuronide, periplasmatic | Galantamine Glucuronide [periplasm] + H+ [periplasm] -> Galantamine Glucuronide [cytosol] + H+ [cytosol] | several | - | - | -
beta-glucuronidase reaction product export Galantamine, periplasmatic | Galantamine [cytosol] -> Galantamine [periplasm] | several | - | - | -
Galantamine diffusion extracellular to periplasm | Galantamine [extracellular space] <-> Galantamine [periplasm] | several | - | - | -
L-glutamate diffusion extracellular to periplasm | L-glutamate [extracellular space] <-> L-glutamate [periplasm] | several | - | - | -
L-glutamate transport via ABC system, periplasmatic | ATP [cytosol] + L-glutamate [periplasm] + H2O [cytosol] -> ADP [cytosol] + L-glutamate [cytosol] + H+ [cytosol] + phosphate [cytosol] | several | 3.6.3.21 | - | -
L-glutamate transport in via proton symport, periplasmatic | L-glutamate [periplasm] + H+ [periplasm] -> L-glutamate [cytosol] + H+ [cytosol] | several | - | - | -
Major Facilitator (Mfs) Tcdb:2.A.18.6.3, periplasmatic | L-glutamate [periplasm] + Sodium [periplasm] -> L-glutamate [cytosol] + Sodium [cytosol] | several | - | - | -
Glycyl-L-asparagine diffusion extracellular to periplasm | Glycyl-L-asparagine [extracellular space] <-> Glycyl-L-asparagine [periplasm] | several | - | - | -
Glycyl-L-asparagine transport via ABC system, periplasmatic | ATP [cytosol] + Glycyl-L-asparagine [periplasm] + H2O [cytosol] -> ADP [cytosol] + Glycyl-L-asparagine [cytosol] + H+ [cytosol] + phosphate [cytosol] | several | - | - | -
Glycyl-L-aspartate diffusion extracellular to periplasm | Glycyl-L-aspartate [extracellular space] <-> Glycyl-L-aspartate [periplasm] | several | - | - | -

Subsystem: Transport, periplasmatic